SRR22360817_bin.7 (ParkinsonLab/Chicken_microbiome): formaldehyde assimilation II (assimilatory RuMP Cycle)
Organism: an organism or community that the file does not name
22 reactions and 3 genes.

reaction | equation | compartment | EC | gene rule | PMID
rxn00545_c0: ATP:D-fructose-6-phosphate 1-phosphotransferase | ATP + D-fructose-6-phosphate => H+ + ADP + D-fructose-1,6-bisphosphate | cytosol | 2.7.1.11 | k141_183734_3340_2606 | -
rxn00786_c0: D-fructose-1,6-bisphosphate D-glyceraldehyde-3-phosphate-lyase (glycerone-phosphate-forming) | D-fructose-1,6-bisphosphate <=> Glyceraldehyde3-phosphate + Glycerone-phosphate | cytosol | 4.1.2.13, 4.1.2.7 | k141_137089_4_801 | -
rxn01334_c0: Sedoheptulose 1,7-bisphosphate D-glyceraldehyde-3-phosphate-lyase | Sedoheptulose 1,7-bisphosphate <=> Glycerone-phosphate + D-Erythrose4-phosphate | cytosol | 4.1.2.13, 4.1.2.7 | k141_137089_4_801 | -
rxn01870_c0: D-Fructose 1-phosphate D-glyceraldehyde-3-phosphate-lyase | D-fructose-1-phosphate <=> D-Glyceraldehyde + Glycerone-phosphate | cytosol | 4.1.2.13, 4.1.2.7 | k141_137089_4_801 | -
rxn15116_c0: beta-D-fructose-1,6-bisphosphate D-glyceraldehyde-3-phosphate-lyase (glycerone-phosphate-forming) | 1,6-di-O-phosphonato-beta-D-fructofuranose <=> Glyceraldehyde3-phosphate + Glycerone-phosphate | cytosol | 4.1.2.13, 4.1.2.7 | k141_137089_4_801 | -
rxn00554_c0: CTP:D-fructose-6-phosphate 1-phosphotransferase | CTP + D-fructose-6-phosphate => H+ + CDP + D-fructose-1,6-bisphosphate | cytosol | 2.7.1.11 | k141_183734_3340_2606 | -
rxn00556_c0: UTP:D-fructose-6-phosphate 1-phosphotransferase | UTP + D-fructose-6-phosphate => H+ + UDP + D-fructose-1,6-bisphosphate | cytosol | 2.7.1.11 | k141_183734_3340_2606 | -
rxn00557_c0: ITP:D-fructose-6-phosphate 1-phosphotransferase | ITP + D-fructose-6-phosphate => H+ + D-fructose-1,6-bisphosphate + IDP | cytosol | 2.7.1.11 | k141_183734_3340_2606 | -
rxn01116_c0: D-Ribulose-5-phosphate 3-epimerase | D-Ribulose5-phosphate <=> D-Xylulose5-phosphate | cytosol | 5.1.3.1 | k141_111301_542_1141 | -
rxn01343_c0: ATP:Sedoheptulose 7-phosphate 1-phosphotransferase | ATP + Sedoheptulose7-phosphate => H+ + ADP + Sedoheptulose 1,7-bisphosphate | cytosol | 2.7.1.11 | k141_183734_3340_2606 | -
rxn01346_c0: CTP:Sedoheptulose 7-phosphate 1-phosphotransferase | CTP + Sedoheptulose7-phosphate => H+ + CDP + Sedoheptulose 1,7-bisphosphate | cytosol | 2.7.1.11 | k141_183734_3340_2606 | -
rxn01347_c0: UTP:Sedoheptulose 7-phosphate 1-phosphotransferase | UTP + Sedoheptulose7-phosphate => H+ + UDP + Sedoheptulose 1,7-bisphosphate | cytosol | 2.7.1.11 | k141_183734_3340_2606 | -
rxn01348_c0: ITP:Sedoheptulose 7-phosphate 1-phosphotransferase | ITP + Sedoheptulose7-phosphate => H+ + IDP + Sedoheptulose 1,7-bisphosphate | cytosol | 2.7.1.11 | k141_183734_3340_2606 | -
rxn02314_c0: ATP:D-tagatose-6-phosphate 1-phosphotransferase | ATP + D-Tagatose 6-phosphate => H+ + ADP + D-Tagatose 1,6-biphosphate | cytosol | 2.7.1.11 | k141_183734_3340_2606 | -
rxn02315_c0: CTP:D-Tagatose 6-phosphate 1-phosphotransferase | CTP + D-Tagatose 6-phosphate => H+ + CDP + D-Tagatose 1,6-biphosphate | cytosol | 2.7.1.11 | k141_183734_3340_2606 | -
rxn02316_c0: UTP:D-Tagatose 6-phosphate 1-phosphotransferase | UTP + D-Tagatose 6-phosphate => H+ + UDP + D-Tagatose 1,6-biphosphate | cytosol | 2.7.1.11 | k141_183734_3340_2606 | -
rxn02317_c0: ITP:D-Tagatose 6-phosphate 1-phosphotransferase | ITP + D-Tagatose 6-phosphate => H+ + IDP + D-Tagatose 1,6-biphosphate | cytosol | 2.7.1.11 | k141_183734_3340_2606 | -
rxn15063_c0: CTP:D-fructose-6-phosphate 1-phosphotransferase | CTP + 6-O-phosphonato-beta-D-fructofuranose => H+ + CDP + 1,6-di-O-phosphonato-beta-D-fructofuranose | cytosol | 2.7.1.11 | k141_183734_3340_2606 | -
rxn15065_c0: UTP:D-fructose-6-phosphate 1-phosphotransferase | UTP + 6-O-phosphonato-beta-D-fructofuranose => H+ + UDP + 1,6-di-O-phosphonato-beta-D-fructofuranose | cytosol | 2.7.1.11 | k141_183734_3340_2606 | -
rxn15066_c0: ITP:D-fructose-6-phosphate 1-phosphotransferase | ITP + 6-O-phosphonato-beta-D-fructofuranose => H+ + IDP + 1,6-di-O-phosphonato-beta-D-fructofuranose | cytosol | 2.7.1.11 | k141_183734_3340_2606 | -
rxn15493_c0: ATP:D-fructose-6-phosphate 1-phosphotransferase | ATP + 6-O-phosphonato-beta-D-fructofuranose => H+ + ADP + 1,6-di-O-phosphonato-beta-D-fructofuranose | cytosol | 2.7.1.11 | k141_183734_3340_2606 | -
rxn33862_c0: Ribulose Phosphate 3 Epimerase | L-ribulose-5-phosphate <=> L-Xylulose 5-phosphate | cytosol | 5.1.3.1 | k141_111301_542_1141 | -